A KEGG organism pathway
Organism: Brucella melitensis M28 (Prokaryotes > Bacteria > Alphaproteobacteria > Brucella)
Genes are placed on KEGG's reference pathway by orthology. The organism may not use every step.
Only part of this genome's gene assignments is listed here.

## Reaction sequence 1 (genes listed for only part of it)
Step 1: L-Glutamate => 4-Aminobutanoate. L-Glutamate <=> 4-Aminobutanoate + CO2 (R00261, EC 4.1.1.15). Catalysed by glutamate decarboxylase: gadB (BM28_B0328).
Step 2: 4-Aminobutanoate <=> Succinate semialdehyde. 4-Aminobutanoate + Pyruvate <=> Succinate semialdehyde + L-Alanine (R10178, EC 2.6.1.96). Catalysed by 4-aminobutyrate---pyruvate transaminase: BM28_A0203.
Step 3: Succinate semialdehyde => Succinate. Reaction R00713 or R00714.

## Further reactions
L-Glutamate <=> Ammonia + 2-Oxoglutarate. L-Glutamate + NAD+ + H2O <=> 2-Oxoglutarate + Ammonia + NADH + H+ (R00243, EC 1.4.1.2). Catalysed by glutamate dehydrogenase: BM28_A1813.
L-Glutamate <=> Ammonia + 2-Oxoglutarate. L-Glutamate + NADP+ + H2O <=> 2-Oxoglutarate + Ammonia + NADPH + H+ (R00248, EC 1.4.1.13, 1.4.1.4). Catalysed by glutamate dehydrogenase (NADP+): BM28_A0238; glutamate synthase (NADPH) large chain: BM28_B0054; glutamate synthase (NADPH) small chain: gltD (BM28_B0055).
L-Glutamine + 2-Oxoglutarate => L-Glutamate. 2 L-Glutamate + NADP+ <=> L-Glutamine + 2-Oxoglutarate + NADPH + H+ (R00114, EC 1.4.1.13). Catalysed by glutamate synthase (NADPH) large chain: BM28_B0054; glutamate synthase (NADPH) small chain: gltD.
L-Glutamate => L-Glutamine. ATP + L-Glutamate + Ammonia <=> ADP + Orthophosphate + L-Glutamine (R00253, EC 6.3.1.2). Catalysed by glutamine synthetase: glnA (BM28_A1013), BM28_B0700, BM28_B0733.
L-Glutamine => Ammonia + L-Glutamate. L-Glutamine + H2O <=> L-Glutamate + Ammonia (R00256, EC 3.5.1.2, 6.3.5.5). Catalysed by glutaminase: BM28_B0331; carbamoyl-phosphate synthase large subunit: carB (BM28_A1498); carbamoyl-phosphate synthase small subunit: carA (BM28_A1493); phosphoribosylformylglycinamidine synthase subunit PurQ / glutaminase: BM28_A0849.
L-Glutamine => Carbamoyl phosphate. 2 ATP + L-Glutamine + HCO3- + H2O <=> 2 ADP + Orthophosphate + L-Glutamate + Carbamoyl phosphate (R00575, EC 6.3.5.5). Catalysed by carbamoyl-phosphate synthase large subunit: carB; carbamoyl-phosphate synthase small subunit: carA.
L-Glutamine => 5-Phosphoribosylamine. 5-Phosphoribosylamine + Diphosphate + L-Glutamate <=> L-Glutamine + 5-Phospho-alpha-D-ribose 1-diphosphate + H2O (R01072, EC 2.4.2.14). Catalysed by amidophosphoribosyltransferase: BM28_A0468.
L-Aspartate <=> Oxaloacetate. L-Aspartate + 2-Oxoglutarate <=> Oxaloacetate + L-Glutamate (R00355, EC 2.6.1.1). Catalysed by aspartate aminotransferase: BM28_A1503.
L-Asparagine => L-Aspartate. L-Asparagine + H2O <=> L-Aspartate + Ammonia (R00485, EC 3.5.1.1). Catalysed by L-asparaginase: BM28_A1950.
L-Aspartate => N6-(1,2-Dicarboxyethyl)-AMP. GTP + IMP + L-Aspartate <=> GDP + Orthophosphate + N6-(1,2-Dicarboxyethyl)-AMP (R01135, EC 6.3.4.4). Catalysed by adenylosuccinate synthase: BM28_A1685.
N6-(1,2-Dicarboxyethyl)-AMP => Fumarate. N6-(1,2-Dicarboxyethyl)-AMP <=> Fumarate + AMP (R01083, EC 4.3.2.2). Catalysed by adenylosuccinate lyase: purB (BM28_A0856).
L-Aspartate => N-Carbamoyl-L-aspartate. Carbamoyl phosphate + L-Aspartate <=> Orthophosphate + N-Carbamoyl-L-aspartate (R01397, EC 2.1.3.2). Catalysed by aspartate carbamoyltransferase catalytic subunit: pyrB (BM28_B0572).
L-Aspartate => N-(L-Arginino)succinate. ATP + L-Citrulline + L-Aspartate <=> AMP + Diphosphate + N-(L-Arginino)succinate (R01954, EC 6.3.4.5). Catalysed by argininosuccinate synthase: argG (BM28_A0076).
N-(L-Arginino)succinate => Fumarate. N-(L-Arginino)succinate <=> Fumarate + L-Arginine (R01086, EC 4.3.2.1). Catalysed by argininosuccinate lyase: BM28_A1969.

Name of this pathway: Alanine, aspartate and glutamate metabolism - Brucella melitensis M28
KEGG pathway bmz00250
Class: Metabolism > Amino acid metabolism
